phaeogem Ectocarpus sp3 FEMALE: glycolysis II (from fructose 6-phosphate)
Organism: Ectocarpus
10 reactions and 69 genes.

1. 2-Phospho-D-glycerate hydro-lyase (2PGADEHYDRAT-RXN)
   2-phospho-D-glycerate ⇌ phosphoenolpyruvate + H2O  (cytosol)
   Genes: (Ecto_sp3_F_contig63_14337_1) or (Ecto_sp3_F_contig2238_6762_1) or (Ecto_sp3_F_contig26064_7842_1 and Ecto_sp3_F_contig2238_6762_1) or (Ecto_sp3_F_contig26064_7842_1)

2. ATP:pyruvate O2-phosphotransferase (PEPDEPHOS-RXN)
   H+ + phosphoenolpyruvate + ADP → pyruvate + ATP  (cytosol)
   Genes: (Ecto_sp3_F_contig5605_13404_1) or (Ecto_sp3_F_contig3600_10079_1) or (Ecto_sp3_F_contig8230_16434_1) or (Ecto_sp3_F_contig43428_11367_1) or (Ecto_sp3_F_contig127_2129_1) or (Ecto_sp3_F_contig127_2130_1)

3. 2-Phospho-D-glycerate 2,3-phosphomutase (3PGAREARR-RXN)
   2-phospho-D-glycerate ⇌ 3-phospho-D-glycerate  (cytosol)
   Genes: (Ecto_sp3_F_contig11868_1530_1 and Ecto_sp3_F_contig26335_7920_1) or (Ecto_sp3_F_contig3056_8967_1) or (Ecto_sp3_F_contig1089_807_1) or (Ecto_sp3_F_contig15105_3594_1) or (Ecto_sp3_F_contig7490_15635_1) or (Ecto_sp3_F_contig2849_8468_1) or (Ecto_sp3_F_contig2865_8508_1) or (Ecto_sp3_F_contig15325_3717_1) or (Ecto_sp3_F_contig1223_1794_1) or (Ecto_sp3_F_contig2849_8467_1) or (Ecto_sp3_F_contig6994_15080_1)

4. ATP:3-phospho-D-glycerate 1-phosphotransferase (PHOSGLYPHOS-RXN)
   3-phospho-D-glycerate + ATP ⇌ 3-phospho-D-glyceroyl phosphate + ADP  (cytosol)
   Genes: (Ecto_sp3_F_contig2884_8557_1) or (Ecto_sp3_F_contig12802_2202_1) or (Ecto_sp3_F_contig188_5424_1) or (Ecto_sp3_F_contig3331_9552_1) or (Ecto_sp3_F_contig188_5423_1) or (Ecto_sp3_F_contig208_6220_1) or (Ecto_sp3_F_contig558_13356_1) or (Ecto_sp3_F_contig3611_10096_1) or (Ecto_sp3_F_contig191_5546_1) or (Ecto_sp3_F_contig32180_9326_1) or (Ecto_sp3_F_contig208_6220_1 and Ecto_sp3_F_contig2884_8557_1) or (Ecto_sp3_F_contig50887_12619_1) or (Ecto_sp3_F_contig50887_12619_1 and Ecto_sp3_F_contig191_5546_1 and Ecto_sp3_F_contig32180_9326_1 and Ecto_sp3_F_contig3331_9552_1 and Ecto_sp3_F_contig796_16134_1) or (Ecto_sp3_F_contig188_5424_1 and Ecto_sp3_F_contig188_5423_1) or (Ecto_sp3_F_contig796_16134_1 and Ecto_sp3_F_contig191_5546_1)

5. D-Glyceraldehyde-3-phosphate:NAD+ oxidoreductase(phosphorylating) (GAPOXNPHOSPHN-RXN)
   D-glyceraldehyde 3-phosphate + phosphate + NAD+ ⇌ H+ + 3-phospho-D-glyceroyl phosphate + NADH  (cytosol)
   Genes: (Ecto_sp3_F_contig4250_11210_1) or (Ecto_sp3_F_contig4920_12357_1) or (Ecto_sp3_F_contig11181_1038_1) or (Ecto_sp3_F_contig4281_11258_1) or (Ecto_sp3_F_contig14084_3010_1) or (Ecto_sp3_F_contig12316_1853_1)

6. 2-Phospho-D-glycerate 2,3-phosphomutase (RXN-15513)
   2-phospho-D-glycerate ⇌ 3-phospho-D-glycerate  (cytosol)
   Genes: (Ecto_sp3_F_contig7490_15635_1) or (Ecto_sp3_F_contig9191_17346_1) or (Ecto_sp3_F_contig2849_8468_1) or (Ecto_sp3_F_contig15325_3717_1) or (Ecto_sp3_F_contig344_9770_1 and Ecto_sp3_F_contig344_9769_1) or (Ecto_sp3_F_contig6994_15080_1) or (Ecto_sp3_F_contig344_9769_1) or (Ecto_sp3_F_contig344_9770_1) or (Ecto_sp3_F_contig11868_1530_1 and Ecto_sp3_F_contig26335_7920_1) or (Ecto_sp3_F_contig2849_8467_1) or (Ecto_sp3_F_contig3056_8967_1)

7. 6-phosphofructokinase (6PFRUCTPHOS-RXN)
   ATP + β-D-fructofuranose 6-phosphate → H+ + ADP + β-D-fructofuranose 1,6-bisphosphate  (cytosol)
   Genes: (Ecto_sp3_F_contig859_16770_1) or (Ecto_sp3_F_contig4735_12051_1) or (Ecto_sp3_F_contig5683_13520_1 and Ecto_sp3_F_contig38628_10547_1) or (Ecto_sp3_F_contig60934_14085_1) or (Ecto_sp3_F_contig3850_10522_1)

8. 1,6-Diphosphofructose aldolase (F16ALDOLASE-RXN)
   β-D-fructofuranose 1,6-bisphosphate ⇌ D-glyceraldehyde 3-phosphate + glycerone phosphate  (cytosol)
   Genes: (Ecto_sp3_F_contig867_16842_1) or (Ecto_sp3_F_contig2166_6517_1) or (Ecto_sp3_F_contig11586_1333_1) or (Ecto_sp3_F_contig12620_2079_1) or (Ecto_sp3_F_contig4418_11493_1) or (Ecto_sp3_F_contig1212_1724_1) or (Ecto_sp3_F_contig8927_17096_1) or (Ecto_sp3_F_contig19240_5604_1 and Ecto_sp3_F_contig4418_11493_1) or (Ecto_sp3_F_contig19240_5604_1) or (Ecto_sp3_F_contig689_14975_1) or (Ecto_sp3_F_contig34278_9746_1) or (Ecto_sp3_F_contig34278_9746_1 and Ecto_sp3_F_contig2166_6517_1) or (Ecto_sp3_F_contig8587_16768_1)

9. D-Glyceraldehyde-3-phosphate ketol-isomerase (TRIOSEPISOMERIZATION-RXN)
   D-glyceraldehyde 3-phosphate ⇌ glycerone phosphate  (cytosol)
   Genes: (Ecto_sp3_F_contig4281_11258_1) or (Ecto_sp3_F_contig5112_12660_1) or (Ecto_sp3_F_contig8314_16516_1) or (Ecto_sp3_F_contig50887_12619_1 and Ecto_sp3_F_contig191_5546_1 and Ecto_sp3_F_contig32180_9326_1 and Ecto_sp3_F_contig3331_9552_1 and Ecto_sp3_F_contig796_16134_1) or (Ecto_sp3_F_contig208_6220_1 and Ecto_sp3_F_contig2884_8557_1)

10. D-fructose 1,6-diphosphatase (F16BDEPHOS-RXN)
   β-D-fructofuranose 1,6-bisphosphate + H2O → β-D-fructofuranose 6-phosphate + phosphate  (cytosol)
   Genes: (Ecto_sp3_F_contig19898_5872_1) or (Ecto_sp3_F_contig1404_2976_1) or (Ecto_sp3_F_contig7967_16143_1) or (Ecto_sp3_F_contig1723_4722_1) or (Ecto_sp3_F_contig12021_1645_1) or (Ecto_sp3_F_contig11613_1363_1) or (Ecto_sp3_F_contig40562_10879_1) or (Ecto_sp3_F_contig7486_15629_1) or (Ecto_sp3_F_contig1723_4722_1 and Ecto_sp3_F_contig7967_16143_1 and Ecto_sp3_F_contig11613_1363_1 and Ecto_sp3_F_contig7486_15629_1)

Genes: Ecto_sp3_F_contig63_14337_1, Ecto_sp3_F_contig2238_6762_1, Ecto_sp3_F_contig26064_7842_1, Ecto_sp3_F_contig11868_1530_1, Ecto_sp3_F_contig26335_7920_1, Ecto_sp3_F_contig3056_8967_1, Ecto_sp3_F_contig1089_807_1, Ecto_sp3_F_contig15105_3594_1, Ecto_sp3_F_contig7490_15635_1, Ecto_sp3_F_contig2849_8468_1, Ecto_sp3_F_contig2865_8508_1, Ecto_sp3_F_contig15325_3717_1, Ecto_sp3_F_contig1223_1794_1, Ecto_sp3_F_contig2849_8467_1, Ecto_sp3_F_contig6994_15080_1, Ecto_sp3_F_contig859_16770_1, Ecto_sp3_F_contig4735_12051_1, Ecto_sp3_F_contig5683_13520_1, Ecto_sp3_F_contig38628_10547_1, Ecto_sp3_F_contig60934_14085_1, Ecto_sp3_F_contig3850_10522_1, Ecto_sp3_F_contig867_16842_1, Ecto_sp3_F_contig2166_6517_1, Ecto_sp3_F_contig11586_1333_1, Ecto_sp3_F_contig12620_2079_1, Ecto_sp3_F_contig4418_11493_1, Ecto_sp3_F_contig1212_1724_1, Ecto_sp3_F_contig8927_17096_1, Ecto_sp3_F_contig19240_5604_1, Ecto_sp3_F_contig689_14975_1, Ecto_sp3_F_contig34278_9746_1, Ecto_sp3_F_contig8587_16768_1, Ecto_sp3_F_contig19898_5872_1, Ecto_sp3_F_contig1404_2976_1, Ecto_sp3_F_contig7967_16143_1, Ecto_sp3_F_contig1723_4722_1, Ecto_sp3_F_contig12021_1645_1, Ecto_sp3_F_contig11613_1363_1, Ecto_sp3_F_contig40562_10879_1, Ecto_sp3_F_contig7486_15629_1, Ecto_sp3_F_contig4250_11210_1, Ecto_sp3_F_contig4920_12357_1, Ecto_sp3_F_contig11181_1038_1, Ecto_sp3_F_contig4281_11258_1, Ecto_sp3_F_contig14084_3010_1, Ecto_sp3_F_contig12316_1853_1, Ecto_sp3_F_contig5605_13404_1, Ecto_sp3_F_contig3600_10079_1, Ecto_sp3_F_contig8230_16434_1, Ecto_sp3_F_contig43428_11367_1, Ecto_sp3_F_contig127_2129_1, Ecto_sp3_F_contig127_2130_1, Ecto_sp3_F_contig2884_8557_1, Ecto_sp3_F_contig12802_2202_1, Ecto_sp3_F_contig188_5424_1, Ecto_sp3_F_contig3331_9552_1, Ecto_sp3_F_contig188_5423_1, Ecto_sp3_F_contig208_6220_1, Ecto_sp3_F_contig558_13356_1, Ecto_sp3_F_contig3611_10096_1, Ecto_sp3_F_contig191_5546_1, Ecto_sp3_F_contig32180_9326_1, Ecto_sp3_F_contig50887_12619_1, Ecto_sp3_F_contig796_16134_1, Ecto_sp3_F_contig9191_17346_1, Ecto_sp3_F_contig344_9770_1, Ecto_sp3_F_contig344_9769_1, Ecto_sp3_F_contig5112_12660_1, Ecto_sp3_F_contig8314_16516_1